NAD Salvage (SMP0405237)

Organism: Bacteroides sp. D1
Category: Metabolite Pathway / Metabolic
Propagated by homology from SMP0000850

Description
NAD molecules have a relatively short half-life. NAD can be degraded by enzymes, and the degraded NAD molecule can be recouped by NAD salvage cycles. NAD salvage cycles can be used for recycling degraded NAD products such as nicotinamide and nicotinamide D-ribonucleotide. NAD salvage cycles can also be used for absorption of exogenous NAD+. NAD reacts spontaneously with water resulting in the release of hydrogen ion, AMP and beta-nicotinamide D-ribonucleotide. This enzyme can either interact spontaneously with water resulting in the release of D-ribofuranose 5-phosphate, hydrogen ion and Nacinamide. On the other hand beta-nicotinamide D-ribonucleotide can also react with water through NMN amidohydrolase resulting in ammonium, and Nicotinate beta-D-ribonucleotide. Also it can interact with water spontaneously resulting in the release of phosphate resulting in a Nicotinamide riboside. Niacinamide interacts with water through a nicotinamidase resulting in a release of ammonium and nicotinic acid. Nicotinic acid interacts with water and phosphoribosyl pyrophosphate through an ATP driven nicotinate phosphoribosyltransferase resulting in the release of ADP, pyrophosphate and phosphate and nicotinate beta-D-ribonucleotide. Nicotinamide riboside interacts with an ATP driven NadR DNA-binding transcriptional repressor and NMN adenylyltransferase (Escherichia coli) resulting in a ADP, hydrogen ion and beta-nicotinamide D-ribonucleotide. The latter interacts with ATP and hydrogen ions through NadR DNA-binding transcriptional repressor and NMN adenylyltransferase resulting in pyrophosphate and NAD. Nicotinate beta-D-ribonucleotide is adenylated through the interaction with ATP and a hydrogen ion through a nicotinate-mononucleotide adenylyltransferase resulting in pyrophosphate and Nicotinic acid adenine dinucleotide. Nicotinic acid adenine dinucleotide interacts with L-glutamine and water through an ATP driven NAD synthease, NH3-dependent resulting in AMP, pyrophosphate, hydrogen ion, L-glutamic acid and NAD.